Acarbose and validamycin biosynthesis - Legionella pneumophila subsp. pneumophila Lorraine (serogroup 1)
KEGG pathway lpo00525
Organism: Legionella pneumophila subsp. pneumophila Lorraine (serogroup 1) (Prokaryotes > Bacteria > other Gammaproteobacteria > Legionella)
Projected from a reference pathway through KEGG orthologs, so not all of it need apply to this organism.
Class: Metabolism > Biosynthesis of other secondary metabolites

[Reactions]
  D-Glucose 1-phosphate => dTDP-glucose. dTTP + D-Glucose 1-phosphate <=> Diphosphate + dTDP-glucose (R02328, EC 2.7.7.24). Catalysed by glucose-1-phosphate thymidylyltransferase: rmlA (LPO_0841).
  dTDP-glucose => dTDP-4-oxo-6-deoxy-D-glucose. dTDP-glucose <=> dTDP-4-oxo-6-deoxy-D-glucose + H2O (R06513, EC 4.2.1.46). Catalysed by dTDP-glucose 4,6-dehydratase: rmlB (LPO_0839).
